Lactobacillus sp. UMNPBX10 (Tjmoutinho/Lactobacillus): genome-scale metabolic model of Lactobacillus sp. UMNPBX10
File 2042037.3.xml in the GitHub repository Tjmoutinho/Lactobacillus.

The model has 1001 reactions, 1080 metabolites and 488 genes. Metabolites by compartment: cytosol 1002, extracellular 78.
The model file names no subsystems; reactions are grouped by the subsystem or pathway that their identifiers have in BiGG, VMH, KEGG or MetaCyc, so a group may be only a fragment of its pathway.

Subsystems (reactions, genes):
- Reactions with no subsystem: 281, 211
- Transport: 84, 54
- Exchange and demand reactions: 79, 0
- Purine metabolism: 57, 44
- Pyrimidine metabolism: 48, 42
- Glycolysis / Gluconeogenesis: 19, 31
- Fatty acid biosynthesis: 18, 4
- Arginine and proline metabolism: 16, 11
- Galactose metabolism: 14, 10
- Glycine, serine and threonine metabolism: 14, 17
- Porphyrin and chlorophyll metabolism: 14, 2
- Pentose phosphate pathway: 14, 19
- Fatty acid elongation: 13, 2
- Nicotinate and nicotinamide metabolism: 12, 11
- Amino sugar and nucleotide sugar metabolism: 12, 14
- Pantothenate and CoA biosynthesis: 11, 9
- Folate biosynthesis: 10, 6
- Alanine, aspartate and glutamate metabolism: 10, 11
- Cysteine and methionine metabolism: 10, 16
- Glycerophospholipid metabolism: 9, 6
- One carbon pool by folate: 9, 7
- Terpenoid backbone biosynthesis: 9, 8
- Pyruvate metabolism: 9, 21
- Ubiquinone and other terpenoid-quinone biosynthesis: 9, 5
- Propanoate metabolism: 8, 13
- Pentose and glucuronate interconversions: 8, 9
- Peptidoglycan biosynthesis: 7, 5
- Streptomycin biosynthesis: 7, 13
- Lysine biosynthesis: 7, 4
- Thiamine metabolism: 7, 7
- Fructose and mannose metabolism: 7, 7
- Naphthalene degradation: 7, 4
- Starch and sucrose metabolism: 6, 5
- Primary bile acid biosynthesis: 6, 3
- Vitamin B6 metabolism: 6, 3
- Anthocyanin biosynthesis: 6, 1
- Valine, leucine and isoleucine degradation: 5, 2
- Histidine metabolism: 5, 5
- Glutathione metabolism: 4, 6
- Glycerolipid metabolism: 4, 6
- Atrazine degradation: 4, 3
- Geraniol degradation: 4, 2
- Retinol metabolism: 4, 4
- Riboflavin metabolism: 3, 2
- Phenylalanine metabolism: 3, 3
- alpha-Linolenic acid metabolism: 3, 1
- Fatty Acid Degradation: 3, 5
- Butanoate metabolism: 3, 2
- superpathway of chorismate metabolism: 3, 1
- Drug metabolism - cytochrome P450: 3, 3
- Tryptophan metabolism: 3, 2
- D-Glutamine and D-glutamate metabolism: 3, 3
- Sphingolipid metabolism: 2, 1
- Limonene and pinene degradation: 2, 1
- Methane metabolism: 2, 3
- Citrate cycle (TCA cycle): 2, 2
- Ascorbate and aldarate metabolism: 2, 3
- Taurine and hypotaurine metabolism: 2, 2
- Inositol phosphate metabolism: 2, 1
- Steroid biosynthesis: 2, 1
- Carbon fixation in photosynthetic organisms: 2, 2
- Ether lipid metabolism: 2, 1
- Polycyclic aromatic hydrocarbon degradation: 2, 1
- Lysine degradation: 2, 2
- Chloroalkane and chloroalkene degradation: 2, 3
- D-Alanine metabolism: 2, 2
- Carotenoid biosynthesis: 2, 2
- Glycosphingolipid biosynthesis - ganglio series: 2, 2
- Zeatin biosynthesis: 2, 1
- Drug metabolism - other enzymes: 2, 2
- Biosynthesis of siderophore group nonribosomal peptides: 1, 1
- Benzoate degradation: 1, 1
- S-adenosyl-L-methionine cycle I: 1, 1
- (aminomethyl)phosphonate degradation: 1, 1
- Phosphonate and phosphinate metabolism: 1, 1
- pyruvate fermentation to opines: 1, 1
- L-proline biosynthesis II (from arginine): 1, 1
- fructan biosynthesis: 1, 2
- glycerol degradation I: 1, 1
- citrate lyase activation: 1, 1
- Clavulanic acid biosynthesis: 1, 2
- Aminobenzoate degradation: 1, 1
- acetyl-CoA fermentation to butanoate II: 1, 1
- Synthesis and degradation of ketone bodies: 1, 1
- 1,3-propanediol biosynthesis (engineered): 1, 1
- Lipoic acid metabolism: 1, 1
- succinoglycan biosynthesis: 1, 2
- Flavone and flavonol biosynthesis: 1, 1
- rubber biosynthesis: 1, 1
- beta-Alanine metabolism: 1, 1
- Nitrogen metabolism: 1, 1
- Glyoxylate and dicarboxylate metabolism: 1, 2
- sophoraflavanone G biosynthesis: 1, 1
- heterolactic fermentation: 1, 1
- ATP biosynthesis: 1, 4
- Lipopolysaccharide biosynthesis: 1, 1
- superpathway of methylglyoxal degradation: 1, 5
- aerobic respiration I (cytochrome c): 1, 1
- dibenzothiophene desulfurization: 1, 1
- lactose degradation II: 1, 1
- Toluene degradation: 1, 1
- Cyanoamino acid metabolism: 1, 1
- Metabolism of xenobiotics by cytochrome P450: 1, 3
- L-lysine biosynthesis V: 1, 1
- Styrene degradation: 1, 1
- C5-Branched dibasic acid metabolism: 1, 1
- Tyrosine metabolism: 1, 3
- sedoheptulose bisphosphate bypass: 1, 2
- pentose phosphate pathway (oxidative branch) I: 1, 1
- 2'-deoxymugineic acid phytosiderophore biosynthesis: 1, 1
- superpathway of pentose and pentitol degradation: 1, 1
- poly(ribitol phosphate) wall teichoic acid biosynthesis I (B. subtilis): 1, 0
- enterobacterial common antigen biosynthesis: 1, 0
- L-isoleucine degradation I: 1, 0
- Valine, leucine and isoleucine biosynthesis: 1, 0

Biomass reaction GramPositiveBiomass auto biomass: 41.2914 ATP + 0.00793966 NAD + 0.00793966 NADP + 0.00793966 CoA + 0.00793966 FAD + 0.00793966 Pyridoxal phosphate + 0.00793966 S-Adenosyl-L-methionine + 0.261005 L-Glutamate + 0.00793966 Heme + 0.00793966 Mn2+ + 0.409331 Glycine + 0.00793966 Zn2+ + 0.267561 L-Alanine + 0.0424026 GTP + 0.323695 L-Lysine + 0.148326 L-Aspartate + 0.00793966 GSH + 0.00793966 Sulfate + 0.193398 L-Arginine + 0.0261242 CTP + 0.261005 L-Glutamine + 0.216753 L-Serine + 0.00793966 TPP + 0.00793966 Cu2+ + 0.113498 L-Methionine + 0.0282247 UTP + 0.00793966 Ca2+ + 0.0544956 L-Tryptophan + 0.176189 L-Phenylalanine + 41.257 H+ + 0.11104 L-Tyrosine + 0.056954 L-Cysteine + 0.00793966 Tetrahydrofolate + 0.00793966 Cl- + 0.34746 L-Leucine + 0.016435 dATP + 0.00793966 Putrescine + 0.0819482 L-Histidine + 0.161028 L-Proline + 0.148326 L-Asparagine + 0.00793966 Co2+ + 0.307716 L-Valine + 0.186842 L-Threonine + 0.00793966 Calomide + 0.00793966 10-Formyltetrahydrofolate + 0.00793966 K+ + 0.00793966 Riboflavin + 0.0104415 dGTP + 0.00793966 Mg + 0.00793966 Spermidine + 0.270429 L-Isoleucine + 0.00793966 5-Methyltetrahydrofolate + 0.0104415 dCTP + 0.016435 TTP + 0.00793966 Siroheme + 0.00180606 Bactoprenyl diphosphate + 0.00793966 Fe2+ + 0.00793966 fe3 + 0.00180606 tcam + 0.00793966 ACP + 0.00793966 2-Demethylmenaquinone 8 + 0.00793966 Menaquinone 8 + 0.00858713 phosphatidylethanolamine dioctadecanoyl + 0.00858713 Phosphatidylglycerol dioctadecanoyl + 0.00793966 Ubiquinone-8 + 0.00180606 Peptidoglycan polymer (n subunits) + 0.00180606 glycerol teichoic acid (n=45), linked, unsubstituted + 0.00180606 glycerol teichoic acid (n=45), linked, D-ala substituted + 0.00180606 glycerol teichoic acid (n=45), linked, glucose substituted + 0.00858713 Diisoheptadecanoylphosphatidylethanolamine + 0.00858713 Dianteisoheptadecanoylphosphatidylethanolamine + 0.00858713 Diisoheptadecanoylphosphatidylglycerol + 0.00858713 Dianteisoheptadecanoylphosphatidylglycerol + 0.00180606 Stearoyllipoteichoic acid (n=24), linked, unsubstituted + 0.00180606 Isoheptadecanoyllipoteichoic acid (n=24), linked, unsubstituted + 0.00180606 Anteisoheptadecanoyllipoteichoic acid (n=24), linked, unsubstituted + 0.00180606 Stearoyllipoteichoic acid (n=24), linked, glucose substituted + 0.00180606 Isoheptadecanoyllipoteichoic acid (n=24), linked, glucose substituted + 0.00180606 Anteisoheptadecanoyllipoteichoic acid (n=24), linked, glucose substituted + 0.00180606 Stearoyllipoteichoic acid (n=24), linked, N-acetyl-D-glucosamine + 0.00180606 Isoheptadecanoyllipoteichoic acid (n=24), linked, N-acetyl-D-glucosamine + 0.00180606 Anteisoheptadecanoyllipoteichoic acid (n=24), linked, N-acetyl-D-glucosamine + 0.00180606 Stearoyllipoteichoic acid (n=24), linked, D-alanine substituted + 0.00180606 Isoheptadecanoyllipoteichoic acid (n=24), linked, D-alanine substituted + 0.00180606 Anteisoheptadecanoyllipoteichoic acid (n=24), linked, D-alanine substituted + 0.00858713 Stearoylcardiolipin (B. subtilis) + 0.00858713 Isoheptadecanoylcardiolipin (B. subtilis) + 0.00858713 Anteisoheptadecanoylcardiolipin (B. subtilis) + Protein biosynthesis + DNA replication + RNA transcription => 45.354 H2O + 41.257 ADP + 41.2491 Phosphate + 0.184899 PPi + 0.00793966 Dimethylbenzimidazole + 0.00793966 Cobinamide + Biomass + 0.00793966 apo-ACP + 0.00722423 Peptidoglycan polymer (n-1 subunits)